One subsystem of KBase model GCF_000178975.2, a genome-scale metabolic model of Granulicella tundricola MP5ACTX9: 8 reactions and 5 genes.
The model file names no subsystems; reactions are grouped by the subsystem or pathway that their identifiers have in BiGG, VMH, KEGG or MetaCyc, so a group may be only a fragment of its pathway.

1. N6-Acetyl-LL-2,6-diaminoheptanedioate amidohydrolase, EC 3.5.1.47
   H2O + N-acetyl-LL-2,6-diaminopimelate <=> Acetate + LL-2,6-Diaminopimelate  (cytosol)
   Genes: ACIX9_RS04380

2. LL-2,6-Diaminoheptanedioate 2-epimerase, EC 5.1.1.7
   LL-2,6-Diaminopimelate <=> meso-2,6-Diaminopimelate  (cytosol)
   Genes: ACIX9_RS14055

3. UDP-N-acetylmuramoyl-L-alanyl-D-glutamate:(L)-meso-2,6-diaminoheptanedioate gamma-ligase (ADP-forming), EC 6.3.2.13
   ATP + meso-2,6-Diaminopimelate + UDP-N-acetylmuramoyl-L-alanyl-D-glutamate => ADP + Phosphate + H+ + UDP-N-acetylmuramoyl-L-alanyl-D-gamma-glutamyl-meso-2-6-diaminopimelate  (cytosol)
   Genes: ACIX9_RS13560

4. UDP-N-acetylmuramoyl-L-alanyl-D-glutamyl-meso-2,6-diaminoheptanedioate:D-alanyl-D-alanine ligase(ADP-forming), EC 6.3.2.10, 6.3.2.15
   ATP + Ala-Ala + UDP-N-acetylmuramoyl-L-alanyl-D-gamma-glutamyl-meso-2-6-diaminopimelate => ADP + Phosphate + H+ + UDP-N-acetylmuramoyl-L-alanyl-D-glutamyl-6-carboxy-L-lysyl-D-alanyl- D-alanine  (cytosol)

5. meso-2,6-diaminoheptanedioate carboxy-lyase (L-lysine-forming), EC 4.1.1.20
   H+ + meso-2,6-Diaminopimelate => CO2 + L-Lysine  (cytosol)
   Genes: ACIX9_RS09565

6. rxn03012, EC 3.5.99.-
   L-2-Amino-6-oxopimelate => H2O + H+ + tetrahydrodipicolinate  (cytosol)

7. Succinyl-CoA:2,3,4,5-tetrahydropyridine-2,6-dicarboxylate N-succinyltransferase, EC 2.3.1.117
   CoA + N-Succinyl-L-2-amino-6-oxopimelate => H2O + Succinyl-CoA + tetrahydrodipicolinate  (cytosol)
   Genes: ACIX9_RS14930

8. 2,3,4,5-Tetrahydrodipicolinate:NADP+ oxidoreductase, EC 1.3.1.26
   NADPH + H+ + Dihydrodipicolinate => NADP + tetrahydrodipicolinate  (cytosol)

Genes: ACIX9_RS14055, ACIX9_RS04380, ACIX9_RS13560, ACIX9_RS09565, ACIX9_RS14930

Subsystem: Lysine biosynthesis